D-Amino acid metabolism - Francisella philomiragia subsp. philomiragia ATCC 25017
KEGG pathway fph00470
Organism: Francisella philomiragia subsp. philomiragia ATCC 25017 (Prokaryotes > Bacteria > other Gammaproteobacteria > Francisella)
Genes are placed on KEGG's reference pathway by orthology. The organism may not use every step.
Class: Metabolism > Metabolism of other amino acids

## Reactions
L-Alanine <=> D-Alanine (R00401, EC 5.1.1.1). Catalysed by alanine racemase: Fphi_0131, Fphi_0510.
D-Alanine => D-Alanyl-D-alanine. ATP + 2 D-Alanine <=> ADP + Orthophosphate + D-Alanyl-D-alanine (R01150, EC 6.3.2.4). Catalysed by D-alanine-D-alanine ligase: Fphi_0663.
D-Glutamine => D-Glutamate. D-Glutamine + H2O <=> D-Glutamate + Ammonia (R01579, EC 3.5.1.2). Catalysed by glutaminase: Fphi_0653.
D-Glutamate => UDP-N-acetylmuramoyl-L-alanyl-D-glutamate. ATP + UDP-N-acetylmuramoyl-L-alanine + D-Glutamate <=> ADP + Orthophosphate + UDP-N-acetylmuramoyl-L-alanyl-D-glutamate (R02783, EC 6.3.2.9). Catalysed by UDP-N-acetylmuramoylalanine--D-glutamate ligase: Fphi_0295.
N-Acetyl-D-glutamate <=> N-Acetyl-L-glutamate (R13097, EC 5.1.1.25). Catalysed by L-Ala-D/L-Glu epimerase / N-acetyl-D-glutamate racemase: Fphi_1647.
L-Glutamate <=> D-Glutamate (R00260, EC 5.1.1.3). Catalysed by glutamate racemase: Fphi_0091.
meso-2,6-Diaminoheptanedioate => L-Lysine. meso-2,6-Diaminoheptanedioate <=> L-Lysine + CO2 (R00451, EC 4.1.1.20). Catalysed by diaminopimelate decarboxylase: Fphi_0881, Fphi_1109.
